Glycine, serine, alanine, and threonine metabolism in Streptococcus pneumoniae 1974M1 LZD
Subsystem of AGORA2 Streptococcus pneumoniae 1974M1 LZD, a genome-scale metabolic model of Streptococcus pneumoniae 1974M1 LZD, version 2.01. It holds 12 reactions and 9 genes.

1. aspartate kinase, irreversible (ASPKi)
   L-aspartate + ATP => 4-Phospho-L-aspartate + ADP  (cytosol)
   Genes: 1089299.3.1788.peg

2. aspartate-semialdehyde dehydrogenase (ASAD), EC 1.2.1.11
   L-Aspartate 4-semialdehyde + NADP+ + phosphate <=> 4-Phospho-L-aspartate + H+ + NADPH  (cytosol)
   Genes: 1089299.3.751_2.peg

3. Choline sulfate sulfohydrolase (CHOLSH), EC 3.1.6.6
   Choline sulfate + H2O => Choline + H+ + sulfate  (cytosol)
   Genes: KQW_RS0108310

4. homoserine dehydrogenase (NADH) (HSDx), EC 1.1.1.3
   L-homoserine + NAD+ <=> L-Aspartate 4-semialdehyde + H+ + NADH  (cytosol)
   Genes: 1089299.3.1030.peg

5. homoserine dehydrogenase (NADPH) (HSDy), EC 1.1.1.3
   L-homoserine + NADP+ <=> L-Aspartate 4-semialdehyde + H+ + NADPH  (cytosol)
   Genes: 1089299.3.1030.peg

6. homoserine kinase (HSK), EC 2.7.1.39
   ATP + L-homoserine => ADP + H+ + O-phosphonato-L-homoserine(2-)  (cytosol)
   Genes: 1089299.3.1029_6.peg

7. Threonine Synthase (THRS), EC 4.2.3.1
   H2O + O-phosphonato-L-homoserine(2-) => phosphate + L-threonine  (cytosol)
   Genes: 1089299.3.1897.peg

8. L-Threonine Deaminase (THRD_L), EC 4.3.1.19
   L-threonine => 2-Oxobutanoate + Ammonium  (cytosol)
   Genes: 1089299.3.325_3.peg

9. 3-Phospho-D-glycerateNAD+ 2-oxidoreductase (PGCDr), EC 1.1.1.95
   3-Phospho-D-glycerate + NAD+ <=> 3-phosphonatooxypyruvate(3-) + H+ + NADH  (cytosol)

10. Phosphoserine Transaminase (PSERT), EC 2.6.1.52
   3-phosphonatooxypyruvate(3-) + L-glutamate => 2-Oxoglutarate + O-Phospho-L-serine  (cytosol)

11. Phosphoserine Phosphatase (L-Serine) (PSP_L), EC 3.1.3.3
   H2O + O-Phospho-L-serine => phosphate + L-serine  (cytosol)
   Genes: 1089299.3.2004_4.peg

12. Glycine Hydroxymethyltransferase, Reversible (GHMT2r), EC 2.1.2.1
   L-serine + 5,6,7,8-Tetrahydrofolate <=> Glycine + H2O + 5,10-Methylenetetrahydrofolate  (cytosol)
   Genes: 1089299.3.741.peg